# Cardiolipin Biosynthesis CL(a-13:0/i-14:0/19:0/20:0) (PW523129)

Organism: Mus musculus
Category: Metabolic
Propagated by homology from PW397161

## Summary
Cardiolipin (CL) is an important component of the inner mitochondrial membrane where it constitutes about 20% of the total lipid composition. It is essential for the optimal function of numerous enzymes that are involved in mitochondrial energy metabolism (Wikipedia). Cardiolipin biosynthesis occurs mainly in the mitochondria, but there also exists an alternative synthesis route for CDP-diacylglycerol that takes place in the endoplasmic reticulum. This second route may supplement this pathway. All membrane-localized enzymes are coloured dark green in the image. First, dihydroxyacetone phosphate (or glycerone phosphate) from glycolysis is used by the cytosolic enzyme glycerol-3-phosphate dehydrogenase [NAD(+)] to synthesize sn-glycerol 3-phosphate. Second, the mitochondrial outer membrane enzyme glycerol-3-phosphate acyltransferase esterifies an acyl-group to the sn-1 position of sn-glycerol 3-phosphate to form 1-acyl-sn-glycerol 3-phosphate (lysophosphatidic acid or LPA). Third, the enzyme 1-acyl-sn-glycerol-3-phosphate acyltransferase converts LPA into phosphatidic acid (PA or 1,2-diacyl-sn-glycerol 3-phosphate) by esterifying an acyl-group to the sn-2 position of the glycerol backbone. PA is then transferred to the inner mitochondrial membrane to continue cardiolipin synthesis. Fourth, magnesium-dependent phosphatidate cytidylyltransferase catalyzes the conversion of PA into CDP-diacylglycerol. Fifth, CDP-diacylglycerol--glycerol-3-phosphate 3-phosphatidyltransferase synthesizes phosphatidylglycerophosphate (PGP). Sixth, phosphatidylglycerophosphatase and protein-tyrosine phosphatase dephosphorylates PGP to form phosphatidylglycerol (PG). Last, cardiolipin synthase catalyzes the synthesis of cardiolipin by transferring a phosphatidyl group from a second CDP-diacylglycerol to PG. It requires a divalent metal cation cofactor.

## Reactions among these elements
1. Dihydroxyacetone phosphate + NADH => Glycerol 3-phosphate + NAD; enzyme: Glycerol-3-phosphate dehydrogenase [NAD(+)], cytoplasmic (Gpd1)
2. Anteisotridecanoyl-CoA + Glycerol 3-phosphate => Coenzyme A + LysoPA(a-13:0/0:0); enzyme: Glycerol-3-phosphate acyltransferase
3. LysoPA(a-13:0/0:0) + Isotetradecanoyl-CoA => PA(a-13:0/i-14:0) + Coenzyme A; enzyme: 1-Acyl-sn-glycerol-3-phosphate acyltransferase epsilon
4. Cytidine triphosphate + PA(a-13:0/i-14:0) => Pyrophosphate + CDP-DG(a-13:0/i-14:0); enzyme: Phosphatidate cytidylyltransferase 2
5. CDP-DG(a-13:0/i-14:0) + Glycerol 3-phosphate => PGP(a-13:0/i-14:0) + Cytidine monophosphate; enzyme: CDP-diacylglycerol--glycerol-3-phosphate 3-phosphatidyltransferase, mitochondrial

## Proteins
Glycerol-3-phosphate dehydrogenase [NAD(+)], cytoplasmic (Gpd1, P13707); Glycerol-3-phosphate dehydrogenase [NAD(+)], cytoplasmic (Gpd1, Q5DTS5); 1-Acyl-sn-glycerol-3-phosphate acyltransferase epsilon (Agpat5, Q9D1E8); 1-acyl-sn-glycerol-3-phosphate acyltransferase epsilon (Agpat5, Q8CGN6); Phosphatidate cytidylyltransferase 2 (Cds2, Q99L43); Phosphatidate cytidylyltransferase 2 (Cds2, Q6NSU1); CDP-diacylglycerol--glycerol-3-phosphate 3-phosphatidyltransferase, mitochondrial (Pgs1, Q8BHF7); CDP-diacylglycerol--glycerol-3-phosphate 3-phosphatidyltransferase, mitochondrial (Pgs1, Q8R4R7); Phosphatidylglycerophosphatase and protein-tyrosine phosphatase 1 (Ptpmt1, Q66GT5); Phosphatidylglycerophosphatase and protein-tyrosine phosphatase 1 (Ptpmt1, Q9D622); Glycerol-3-phosphate acyltransferase; Cardiolipin synthase

## Genes in the diagram
Gpam, Crls1

## Metabolites
Anteisotridecanoyl-CoA; CDP-DG(a-13:0/i-14:0); Coenzyme A; Cytidine monophosphate; Cytidine triphosphate; Dihydroxyacetone phosphate; Glycerol 3-phosphate; Hydrogen Ion; Isotetradecanoyl-CoA; LysoPA(a-13:0/0:0); NAD; NADH; PA(a-13:0/i-14:0); PG(16:0/16:0); PGP(a-13:0/i-14:0); Phosphate; Pyrophosphate; Water